A KEGG organism pathway
Organism: Sphingomonas sp. MS122 (Prokaryotes > Bacteria > Alphaproteobacteria > Sphingomonas)
Projected from a reference pathway through KEGG orthologs, so not all of it need apply to this organism.
Only part of this genome's gene assignments is listed here.

[Interactions and regulation (reference wiring, genes placed by orthology)]
Cobamide coenzyme activates scpA.

[Genes]
metH (ACO227_00215): 5-methyltetrahydrofolate--homocysteine methyltransferase [K00548; EC 2.1.1.13]
scpA (ACO227_13315): methylmalonyl-CoA mutase [K01847; EC 5.4.99.2]

Name of this pathway: Cobalamin transport and metabolism - Sphingomonas sp. MS122
KEGG pathway spms04980
Class: Organismal Systems > Digestive system
